L-glutamate biosynthesis I in an organism or community that the file does not name
Subsystem of miBC2022_Adlercreutzia_agrestimuris_DSM109821-draft (thh32/MiMiC2), a genome-scale metabolic model of an organism or community that the file does not name. It holds 3 reactions and 4 genes.

- H2O + L-Glutamine → L-Glutamate + NH3 in the cytosol. L-Glutamine amidohydrolase (EC 6.3.5.4), encoded by NODE_4_length_266613_cov_517.360375_201191_203005. KEGG R00256; MetaNetX MNXR100030.
- H2O + NAD + L-Glutamate ⇌ H+ + NADH + 2-Oxoglutarate + NH3 in the cytosol. L-Glutamate:NAD+ oxidoreductase (deaminating) (EC 1.4.1.4), encoded by (NODE_1_length_816679_cov_539.332728_157562_156084 or NODE_2_length_567955_cov_523.335866_262694_264352) and NODE_5_length_122310_cov_510.707076_16781_18100. KEGG R00243; MetaNetX MNXR100085.
- H2O + L-Glutamate + NADP ⇌ H+ + 2-Oxoglutarate + NADPH + NH3 in the cytosol. L-Glutamate:NADP+ oxidoreductase (deaminating) (EC 1.4.1.4), encoded by (NODE_1_length_816679_cov_539.332728_157562_156084 or NODE_2_length_567955_cov_523.335866_262694_264352) and NODE_5_length_122310_cov_510.707076_16781_18100. KEGG R00248; MetaNetX MNXR100086.

Genes: NODE_1_length_816679_cov_539.332728_157562_156084, NODE_2_length_567955_cov_523.335866_262694_264352, NODE_5_length_122310_cov_510.707076_16781_18100, NODE_4_length_266613_cov_517.360375_201191_203005